A KEGG organism pathway
Organism: Rhizobium sp. C104 (Prokaryotes > Bacteria > Alphaproteobacteria > Rhizobium)
Genes are placed on KEGG's reference pathway by orthology. The organism may not use every step.
Only part of this genome's gene assignments is listed here.

Reactions
* gamma-L-Glutamyl-L-cysteine => Glutathione. ATP + gamma-L-Glutamyl-L-cysteine + Glycine <=> ADP + Orthophosphate + Glutathione (R00497, EC 6.3.2.3). Catalysed by glutathione synthase: gshB (MF410_17530).
* NADPH + Glutathione disulfide => NADP+ + Glutathione. 2 Glutathione + NADP+ <=> Glutathione disulfide + NADPH + H+ (R00115, EC 1.8.1.7). Catalysed by glutathione reductase (NADPH): gor (MF410_06805).
* Cys-Gly => Glycine + L-Cysteine. Cys-Gly + H2O <=> L-Cysteine + Glycine (R00899, EC 3.4.11.2). Catalysed by aminopeptidase N: pepN (MF410_12220).
* R-S-Cysteinylglycine => S-Substituted L-cysteine + Glycine. R-S-Cysteinylglycine + H2O <=> S-Substituted L-cysteine + Glycine (R04951, EC 3.4.11.2). Catalysed by aminopeptidase N: pepN.
* NADP+ => NADPH. 6-Phospho-D-gluconate + NADP+ <=> D-Ribulose 5-phosphate + CO2 + NADPH + H+ (R01528, EC 1.1.1.44). Catalysed by 6-phosphogluconate dehydrogenase: gndA (MF410_06285), gnd (MF410_22940).
* NADP+ => NADPH. beta-D-Glucose 6-phosphate + NADP+ <=> D-Glucono-1,5-lactone 6-phosphate + NADPH + H+ (R02736, EC 1.1.1.363, 1.1.1.49). Catalysed by glucose-6-phosphate 1-dehydrogenase: zwf (MF410_15485).
* L-Ornithine => Putrescine. L-Ornithine <=> Putrescine + CO2 (R00670, EC 4.1.1.17). Catalysed by ornithine decarboxylase: odc2 (MF410_22125).

The pathway described above: Glutathione metabolism - Rhizobium sp. C104
KEGG pathway rhic00480
Class: Metabolism > Metabolism of other amino acids
